Purine catabolism in Escherichia coli KTE45
Subsystem of AGORA2 Escherichia coli KTE45, a genome-scale metabolic model of Escherichia coli KTE45, version 2.01. It holds 17 reactions and 28 genes.

1. 5aizc decarboxylase, EC 4.1.1.21
   5-amino-1-(5-phospho-D-ribosyl)imidazole-4-carboxylate + H+ -> 5-amino-1-(5-phospho-D-ribosyl)imidazole + CO2  (cytosol)
   Genes: (WGK_RS17425 and WGK_RS17420) or WGK_RS17425 or WGK_RS17420

2. 5-Hydroxyisourate amidohydrolase
   5-Hydroxyisourate + H2O <-> 5-Hydroxy-2-oxo-4-ureido-2,5-dihydro-1H-imidazole-5-carboxylate + H+  (cytosol)
   Genes: WGK_RS14595 or WP_000126532.1

3. Adenosine Deaminase, EC 3.5.4.4
   Adenosine + H2O + H+ -> Inosine + Ammonium  (cytosol)
   Genes: WP_000567511.1 or WGK_RS12160

4. Purine-Nucleoside Phosphorylase (Inosine), EC 2.4.2.1, 2.4.2.15
   Inosine + phosphate <-> Hypoxanthine + alpha-D-Ribose 1-phosphate  (cytosol)
   Genes: WGK_RS20015 or WGK_RS08175 or (WP_000283878.1 or WP_000224879.1)

5. Purine-Nucleoside Phosphorylase (Deoxyinosine), EC 2.4.2.1, 2.4.2.4
   Deoxyinosine + phosphate <-> 2-Deoxy-D-ribose 1-phosphate + Hypoxanthine  (cytosol)
   Genes: WGK_RS20015 or WGK_RS08175 or (WP_000283878.1 or WP_000224879.1)

6. Purine-Nucleoside Phosphorylase (Deoxyadenosine), EC 2.4.2.1
   2-deoxyadenosine + phosphate <-> 2-Deoxy-D-ribose 1-phosphate + Adenine  (cytosol)
   Genes: WGK_RS20015 or WGK_RS08175 or (WP_000283878.1 or WP_000224879.1)

7. Purine-Nucleoside Phosphorylase (Deoxyguanosine), EC 2.4.2.1, 2.4.2.4
   Deoxyguanosine + phosphate <-> 2-Deoxy-D-ribose 1-phosphate + Guanine  (cytosol)
   Genes: WGK_RS20015 or WGK_RS08175 or (WP_000283878.1 or WP_000224879.1)

8. Guanine Deaminase, EC 3.5.4.3
   Guanine + H2O + H+ -> Ammonium + Xanthine  (cytosol)
   Genes: (WGK_RS05650 or WP_001296347.1) or (WGK_RS12160 or WP_000567511.1)

9. Xanthine phosphoribosyltransferase, reversible, EC 2.4.2.22, 2.4.2.8
   Diphosphate + Xanthosine 5-phosphate <-> 5-Phospho-alpha-D-ribose 1-diphosphate + Xanthine  (cytosol)
   Genes: WGK_RS19295 or WGK_RS18595 or WP_001291991.1

10. Xanthine:NAD+ Oxidoreductase, EC 1.17.1.4
   H2O + NAD+ + Xanthine -> H+ + NADH + Urate  (cytosol)
   Genes: WGK_RS05735 and WGK_RS05730 and WGK_RS05725

11. Purine-Nucleoside Phosphorylase (Guanosine), EC 2.4.2.1, 2.4.2.15
   Guanosine + phosphate <-> Guanine + alpha-D-Ribose 1-phosphate  (cytosol)
   Genes: WGK_RS20015 or WGK_RS08175 or (WP_000283878.1 or WP_000224879.1)

12. Purine nucleoside:orthophosphate ribosyltransferase
   Nebularine + phosphate <-> Purine + alpha-D-Ribose 1-phosphate  (cytosol)
   Genes: WP_000224879.1 or WP_000283878.1

13. adenosine hydrolase, EC 3.2.2.8
   Adenosine + H2O -> Adenine + D-ribose  (cytosol)
   Genes: WGK_RS19785 or WGK_RS09280

14. allantoinase, EC 3.5.2.5
   Allantoin + H2O -> allantoate + H+  (cytosol)
   Genes: WGK_RS17475

15. 5-Nucleotidase (IMP), EC 3.1.3.5, 3.1.3.99
   H2O + IMP -> Inosine + phosphate  (cytosol)
   Genes: WGK_RS00170 or WGK_RS00160 or WGK_RS17620 or WGK_RS00175

16. ureidoglycolate dehydrogenase, EC 1.1.1.154
   NAD+ + (-)-Ureidoglycolate -> H+ + NADH + Oxalureate  (cytosol)
   Genes: (WGK_RS17450 or WP_000703883.1 or WP_000214544.1) or (WP_000703883.1 or WGK_RS17450 or WP_000214544.1)

17. (S)-urdglyc[c]:nad[c]P+ oxidoreductase, EC 1.1.1.154
   NADP+ + (-)-Ureidoglycolate <-> H+ + NADPH + Oxalureate  (cytosol)
   Genes: (WP_000214544.1 or WP_000703883.1 or WGK_RS17450) or (WP_000214544.1 or WP_000703883.1 or WGK_RS17450)

Genes: WGK_RS17425, WGK_RS17420, WGK_RS14595, WP_000126532.1, WP_000567511.1, WGK_RS12160, WGK_RS19785, WGK_RS09280, WGK_RS17475, WGK_RS05650, WP_001296347.1, WGK_RS00170, WGK_RS00160, WGK_RS17620, WGK_RS00175, WP_000224879.1, WP_000283878.1, WGK_RS20015, WGK_RS08175, WGK_RS17450, WP_000703883.1, WP_000214544.1, WGK_RS19295, WGK_RS18595, WP_001291991.1, WGK_RS05735, WGK_RS05730, WGK_RS05725